One subsystem of EMBL GEMs Mycobacterium tuberculosis H37Rv, a genome-scale metabolic model of Mycobacterium tuberculosis H37Rv: 6 reactions and 7 genes.
The model file names no subsystems; reactions are grouped by the subsystem or pathway that their identifiers have in BiGG, VMH, KEGG or MetaCyc, so a group may be only a fragment of its pathway.

1. Alanine racemase, EC 5.1.1.1
   L-Alanine <-> D-Alanine  (cytosol)
   Genes: alr [NP_217940_1]

2. L-alanine transaminase, EC 2.6.1.2
   2-Oxoglutarate + L-Alanine <-> L-Glutamate + Pyruvate  (cytosol)
   Genes: Rv1178 [NP_215694_1]

3. Aspartate transaminase, EC 2.6.1.1
   2-Oxoglutarate + L-Aspartate <-> L-Glutamate + Oxaloacetate  (cytosol)
   Genes: aspC [NP_214851_1] or Rv1178 [NP_215694_1] or aspB [NP_218082_1]

4. L-asparaginase, EC 3.5.1.38
   L-Asparagine + H2O -> L-Aspartate + Ammonium  (cytosol)
   Genes: ansA [NP_216054_1]

5. Asparagine synthase (glutamine-hydrolysing), EC 6.3.5.4
   L-Aspartate + ATP + L-Glutamine + H2O -> AMP + L-Asparagine + L-Glutamate + H+ + Diphosphate  (cytosol)
   Genes: asnB [NP_216717_1]

6. L-aspartate oxidase, EC 1.4.3.2
   L-Aspartate + H2O + O2 -> Hydrogen peroxide + Ammonium + Oxaloacetate  (cytosol)
   Genes: nadB [NP_216111_1]

Genes: alr, Rv1178, ansA, asnB, nadB, aspC, aspB

Subsystem: Alanine and Aspartate Metabolism